One subsystem of AGORA2 Streptococcus mutans TCI 30, a genome-scale metabolic model of Streptococcus mutans TCI 30, version 2.01: 5 reactions and 9 genes.

1. acetolactate decarboxylase, EC 4.1.1.5
   (S)-2-Acetolactate + H+ -> (R)-Acetoin + CO2  (cytosol)
   Genes: WP_002264614.1 or KCK_RS0106460

2. acetoin dehydrogenase complex, EC 2.3.1.190
   (R)-Acetoin + CoA + NAD+ <-> Acetaldehyde + Acetyl-CoA + H+ + NADH  (cytosol)
   Genes: KCK_RS0100535 and KCK_RS0100540 and KCK_RS0100550 and KCK_RS0100545

3. R R butanediol dehydrogenase, EC 1.1.1.4
   R R 2 3 Butanediol + NAD+ <-> (R)-Acetoin + H+ + NADH  (cytosol)
   Genes: KCK_RS0105960

4. acyl-CoA dehydrogenase (butanoyl-CoA), EC 1.3.8.1
   crotonoyl-CoA(4-) + H+ + NADH <-> Butanoyl-CoA + NAD+  (cytosol)
   Genes: KCK_RS0104295

5. succinate-semialdehyde dehydrogenase (NAD), reversible, EC 1.2.1.16, 1.2.1.24
   H2O + NAD+ + Succinic semialdehyde <-> 2 H+ + NADH + Succinate  (cytosol)
   Genes: KCK_RS0109450

Subsystem: Butanoate metabolism